PHAs Metabolism in an organism or community that the file does not name
Subsystem of SRR9274944.asm1 (Gibbons-Lab/2021_microbiome_course_data), a genome-scale metabolic model of an organism or community that the file does not name. It holds 47 reactions and 1 gene.
The model file names no subsystems; reactions are grouped by the subsystem or pathway that their identifiers have in BiGG, VMH, KEGG or MetaCyc, so a group may be only a fragment of its pathway.

- 3 hydroxydecanoic acid + ATP + CoA → (R)-Hydroxydecanoyl-CoA + AMP + Diphosphate in the cytosol. R 3 Hydroxyacid Acyl CoA Synthetase  C100, no gene assigned.
- (R)-Hydroxydecanoyl-CoA + H2O → 3 hydroxydecanoic acid + CoA + H+ in the cytosol. R hydroxy acyl CoA thioesterase  C100, encoded by k141_25_266.
- 3 Hydroxy 4Z decenic acid + ATP + CoA → 3 Hydroxy 4Z decenoyl CoA + AMP + Diphosphate in the cytosol. R 3 Hydroxyacid Acyl CoA Synthetase  C101, no gene assigned.
- 3 Hydroxy 4Z decenoyl CoA ⇌ 2 trans 4 cis decadienoyl CoA + H2O in the cytosol. 3 hydroxyacyl Coa dehydratase   R  3 hydroxy  4Z  decenyl CoA, no gene assigned.
- 3 Hydroxy 4Z decenoyl CoA + H2O → 3 Hydroxy 4Z decenic acid + CoA + H+ in the cytosol. R hydroxy phenyl acyl CoA thioesterase  C101, encoded by k141_25_266.
- 3 Hydroxydodecanoic acid + ATP + CoA → (R)-3-Hydroxydodecanoyl-CoA + AMP + Diphosphate in the cytosol. R 3 Hydroxyacid Acyl CoA Synthetase  C120, no gene assigned.
- (R)-3-Hydroxydodecanoyl-CoA + H2O → 3 Hydroxydodecanoic acid + CoA + H+ in the cytosol. R hydroxy acyl CoA thioesterase  C120, encoded by k141_25_266.
- 3 Hydroxydodecanoic 5 en acid + ATP + CoA → (R)-Hydroxydodecanoyl-5-en-CoA + AMP + Diphosphate in the cytosol. R 3 Hydroxyacid Acyl CoA Synthetase  C121, no gene assigned.
- (R)-Hydroxydodecanoyl-5-en-CoA + H2O → 3 Hydroxydodecanoic 5 en acid + CoA + H+ in the cytosol. R hydroxy acyl CoA thioesterase  C121, encoded by k141_25_266.
- 3 Hydroxydodecanoic 6 en acid + ATP + CoA → 3 hydroxy 6Z dodedecenyl CoA + AMP + Diphosphate in the cytosol. R 3 Hydroxyacid Acyl CoA Synthetase  C121d6, no gene assigned.
- 3 hydroxy 6Z dodedecenyl CoA + H2O → 3 Hydroxydodecanoic 6 en acid + CoA + H+ in the cytosol. R hydroxy acyl CoA thioesterase  C121d6, encoded by k141_25_266.
- 3 Hydroxytetradecanoic acid + ATP + CoA → (R)-3-hydroxytetradecanoyl-coa + AMP + Diphosphate in the cytosol. R 3 Hydroxyacid Acyl CoA Synthetase  C140, no gene assigned.
- (R)-3-hydroxytetradecanoyl-coa + H2O → 3 Hydroxytetradecanoic acid + CoA + H+ in the cytosol. R hydroxy acyl CoA thioesterase  C140, encoded by k141_25_266.
- 3 hydroxy cis myristol 7 en + ATP + CoA → (R)-3-hydroxy-cis-myristol-7-eoyl-CoA + AMP + Diphosphate in the cytosol. R 3 Hydroxyacid Acyl CoA Synthetase  C141, no gene assigned.
- (R)-3-hydroxy-cis-myristol-7-eoyl-CoA + H2O → 3 hydroxy cis myristol 7 en + CoA + H+ in the cytosol. R hydroxy acyl CoA thioesterase  C141, encoded by k141_25_266.
- 3 hydroxy 5Z tetradecenic acid + ATP + CoA → 3 hydroxy 5Z tetradecenyl CoA + AMP + Diphosphate in the cytosol. R 3 Hydroxyacid Acyl CoA Synthetase  C141, no gene assigned.
- 3 hydroxy 5Z tetradecenyl CoA + H2O → 3 hydroxy 5Z tetradecenic acid + CoA + H+ in the cytosol. R hydroxy acyl CoA thioesterase  C141, encoded by k141_25_266.
- 3 hydroxy 5Z 8Z tetradecedienic acid + ATP + CoA → 3 hydroxy 5Z 8Z tetradecedienyl CoA + AMP + Diphosphate in the cytosol. R 3 Hydroxyacid Acyl CoA Synthetase  C142, no gene assigned.
- 3 hydroxy 5Z 8Z tetradecedienyl CoA + H2O → 3 hydroxy 5Z 8Z tetradecedienic acid + CoA + H+ in the cytosol. R hydroxy acyl CoA thioesterase  C142, encoded by k141_25_266.
- 3 Hydroxyhexadecanoic acid + ATP + CoA → 3 Hydroxyhexadecanoyl CoA + AMP + Diphosphate in the cytosol. R 3 Hydroxyacid Acyl CoA Synthetase  C160, no gene assigned.
- 3 Hydroxyhexadecanoyl CoA + H2O → 3 Hydroxyhexadecanoic acid + CoA + H+ in the cytosol. R hydroxy acyl CoA thioesterase  C160, encoded by k141_25_266.
- 3 hydroxyhexanoic acid + ATP + CoA → (R)-Hydroxyhexanoyl-CoA + AMP + Diphosphate in the cytosol. R 3 Hydroxyacid Acyl CoA Synthetase  C60, no gene assigned.
- (R)-Hydroxyhexanoyl-CoA + H2O → 3 hydroxyhexanoic acid + CoA + H+ in the cytosol. R hydroxy acyl CoA thioesterase  C60, encoded by k141_25_266.
- 3 hydroxyheptanoic acid + ATP + CoA → 3 Hydroxyheptanoyl CoA + AMP + Diphosphate in the cytosol. R 3 Hydroxyacid Acyl CoA Synthetase  C70, no gene assigned.
- 3 Hydroxyheptanoyl CoA + H2O → 3 hydroxyheptanoic acid + CoA + H+ in the cytosol. R hydroxy acyl CoA thioesterase  C70, encoded by k141_25_266.
- 3 hydroxyoctanoic acid + ATP + CoA → (R)-Hydroxyoctanoyl-CoA + AMP + Diphosphate in the cytosol. R 3 Hydroxyacid Acyl CoA Synthetase  C80, no gene assigned.
- (R)-Hydroxyoctanoyl-CoA + H2O → 3 hydroxyoctanoic acid + CoA + H+ in the cytosol. R hydroxy acyl CoA thioesterase  C80, encoded by k141_25_266.
- 3 hydroxynonanoic acid + ATP + CoA → 3 Hydroxynonanoyl CoA + AMP + Diphosphate in the cytosol. R 3 Hydroxyacid Acyl CoA Synthetase  C90, no gene assigned.
- 3 Hydroxynonanoyl CoA + H2O → 3 hydroxynonanoic acid + CoA + H+ in the cytosol. R hydroxy acyl CoA thioesterase  C90, encoded by k141_25_266.
- 3 Hydroxy 10 phenyldecanoic acid + ATP + CoA → 3 Hydroxyphenyldecanoyl CoA + AMP + Diphosphate in the cytosol. R 3 Hydroxyacid Acyl CoA Synthetase  Phenyl C100, no gene assigned.
- 3 Hydroxyphenyldecanoyl CoA + H2O → 3 Hydroxy 10 phenyldecanoic acid + CoA + H+ in the cytosol. R hydroxy phenyl acyl CoA thioesterase  Phenyl C100, encoded by k141_25_266.
- 3 Hydroxyphenylbutanoic acid + ATP + CoA → 3 Hydroxyphenylbutanoyl CoA + AMP + Diphosphate in the cytosol. R 3 Hydroxyacid Acyl CoA Synthetase  Phenyl C40, no gene assigned.
- 3 Hydroxyphenylbutanoyl CoA + H2O → 3 Hydroxyphenylbutanoic acid + CoA + H+ in the cytosol. R hydroxy phenyl acyl CoA thioesterase  Phenyl C40, encoded by k141_25_266.
- 3 Hydroxy 5 phenylpentanoic acic + ATP + CoA → 3 Hydroxyphenylpentanoyl CoA + AMP + Diphosphate in the cytosol. R 3 Hydroxyacid Acyl CoA Synthetase  Phenyl C50, no gene assigned.
- 3 Hydroxyphenylpentanoyl CoA + H2O → 3 Hydroxy 5 phenylpentanoic acic + CoA + H+ in the cytosol. R hydroxy phenyl acyl CoA thioesterase  Phenyl C50, encoded by k141_25_266.
- 3 Hydroxy 6 phenylhexanoic acid + ATP + CoA → 3 Hydroxyphenylhexanoyl CoA + AMP + Diphosphate in the cytosol. R 3 Hydroxyacid Acyl CoA Synthetase  Phenyl C60, no gene assigned.
- 3 Hydroxyphenylhexanoyl CoA + H2O → 3 Hydroxy 6 phenylhexanoic acid + CoA + H+ in the cytosol. R hydroxy phenyl acyl CoA thioesterase  Phenyl C60, encoded by k141_25_266.
- 3 Hydroxy 7 phenylheptanoic acid + ATP + CoA → 3 Hydroxyphenylheptanoyl CoA + AMP + Diphosphate in the cytosol. R 3 Hydroxyacid Acyl CoA Synthetase  Phenyl C70, no gene assigned.
- 3 Hydroxyphenylheptanoyl CoA + H2O → 3 Hydroxy 7 phenylheptanoic acid + CoA + H+ in the cytosol. R hydroxy phenyl acyl CoA thioesterase  Phenyl C70, encoded by k141_25_266.
- 3 Hydroxy 8 phenyloctanoic acid + ATP + CoA → 3 Hydroxyphenyloctanoyl CoA + AMP + Diphosphate in the cytosol. R 3 Hydroxyacid Acyl CoA Synthetase  Phenyl C80, no gene assigned.
- 3 Hydroxyphenyloctanoyl CoA + H2O → 3 Hydroxy 8 phenyloctanoic acid + CoA + H+ in the cytosol. R hydroxy phenyl acyl CoA thioesterase  Phenyl C80, encoded by k141_25_266.
- 3 Hydroxy 9 phenylnonanoic acid + ATP + CoA → 3 Hydroxyphenylnonanoyl CoA + AMP + Diphosphate in the cytosol. R 3 Hydroxyacid Acyl CoA Synthetase  Phenyl C90, no gene assigned.
- 3 Hydroxyphenylnonanoyl CoA + H2O → 3 Hydroxy 9 phenylnonanoic acid + CoA + H+ in the cytosol. R hydroxy phenyl acyl CoA thioesterase  Phenyl C90, encoded by k141_25_266.
- 3 Hydroxy 4 acetylthiobutanoic acid + ATP + CoA → 3 Hydroxy 4 acetylthiobutanyl CoA + AMP + Diphosphate in the cytosol. R 3 Hydroxyacid Acyl CoA Synthetase  Acetylthio C40, no gene assigned.
- 3 Hydroxy 4 acetylthiobutanyl CoA + H2O → 3 Hydroxy 4 acetylthiobutanoic acid + CoA + H+ in the cytosol. R hydroxy acetylthio acyl CoA thioesterase  Acetylthio C40, encoded by k141_25_266.
- 3 Hydroxy 6acetylthiohexanoic acid + ATP + CoA → 3 Hydroxy 6 acetylthiohexanoyl CoA + AMP + Diphosphate in the cytosol. R 3 Hydroxyacid Acyl CoA Synthetase  Acetylthio C60, no gene assigned.
- 3 Hydroxy 6 acetylthiohexanoyl CoA + H2O → 3 Hydroxy 6acetylthiohexanoic acid + CoA + H+ in the cytosol. R hydroxy acetylthio acyl CoA thioesterase  Acetylthio C60, encoded by k141_25_266.